Thiamine metabolism in Escherichia coli 2722950
Subsystem of AGORA2 Escherichia coli 2722950, a genome-scale metabolic model of Escherichia coli 2722950, version 2.01. It holds 15 reactions and 20 genes.

1. 4-amino-5-hydroxymethyl-2-methylpyrimidine synthetase (AHMMPS)
   5-amino-1-(5-phospho-D-ribosyl)imidazole + H2O -> 4-Amino-5-hydroxymethyl-2-methylpyrimidine + glycolaldehyde + 0.5 O2 + phosphate  (cytosol)
   Genes: EC2722950_RS22850

2. hydroxymethylpyrimidine kinase (ATP) (HMPK1), EC 2.7.1.49
   4-Amino-5-hydroxymethyl-2-methylpyrimidine + ATP -> 4-Amino-2-methyl-5-phosphomethylpyrimidine + ADP + H+  (cytosol)
   Genes: EC2722950_RS12935

3. phosphomethylpyrimidine kinase (PMPK), EC 2.7.4.7
   4-Amino-2-methyl-5-phosphomethylpyrimidine + ATP -> 2-Methyl-4-amino-5-hydroxymethylpyrimidine diphosphate + ADP  (cytosol)
   Genes: 1116121.3.2540_18.peg

4. thiamine-phosphate diphosphorylase (TMPPP), EC 2.5.1.3
   2-Methyl-4-amino-5-hydroxymethylpyrimidine diphosphate + 4-Methyl-5-(2-phosphoethyl)-thiazole + H+ -> Diphosphate + Thiamin monophosphate  (cytosol)
   Genes: EC2722950_RS22845

5. Thiamin Phosphatase (THMP), EC 3.1.3.1, 3.1.3.100, 3.1.3.2
   H2O + Thiamin monophosphate -> phosphate + Thiamin  (cytosol)

6. thiamine kinase (TMK), EC 2.7.1.89
   ATP + Thiamin -> ADP + H+ + Thiamin monophosphate  (cytosol)
   Genes: EC2722950_RS07420 or WP_001116592.1

7. thiamine-phosphate kinase (TMPK), EC 2.7.4.16
   ATP + Thiamin monophosphate -> ADP + Thiamine diphosphate  (cytosol)
   Genes: EC2722950_RS03600 or WP_001737882.1

8. Thiamine-phosphate diphosphorylase (TMPPP_1)
   2-Methyl-4-amino-5-hydroxymethylpyrimidine diphosphate + 4-Methyl-5-[2-(phosphonooxy)ethyl]-1,3-thiazole-2-carboxylate + 2 H+ <-> CO2 + Diphosphate + Thiamin monophosphate  (cytosol)
   Genes: 1116121.3.4517_5.peg

9. thiaminase (TMN), EC 3.5.99.2
   H2O + Thiamin -> 4-Amino-5-hydroxymethyl-2-methylpyrimidine + 4-Methyl-5-(2-hydroxyethyl)-thiazole + H+  (cytosol)
   Genes: WP_001237072.1 or EC2722950_RS04805

10. hydroxyethylthiazole kinase (HETZK), EC 2.7.1.50
   4-Methyl-5-(2-hydroxyethyl)-thiazole + ATP -> 4-Methyl-5-(2-phosphoethyl)-thiazole + ADP + H+  (cytosol)
   Genes: EC2722950_RS12940 or WP_001195627.1

11. 4-amino-2-methyl-5-phosphomethylpyrimidine synthetase (AMPMS2)
   5-amino-1-(5-phospho-D-ribosyl)imidazole + H2O + NAD+ -> 4-Amino-2-methyl-5-phosphomethylpyrimidine + 2 Formate + 3 H+ + NADH  (cytosol)

12. 4-amino-2-methyl-5-phosphomethylpyrimidine synthetase (AMPMS3)
   5-amino-1-(5-phospho-D-ribosyl)imidazole + S-Adenosyl-L-methionine -> 4-Amino-2-methyl-5-phosphomethylpyrimidine + carbon monoxide + 5-Deoxyadenosine + Formate + 2 H+ + L-methionine  (cytosol)
   Genes: 1116121.3.4518_16.peg

13. tRNA uracil 4-sulfurtransferase (THII)
   Adenylyl-[ThiS protein] + S-sulfanylcysteine-[IscS protein] + NADPH <-> AMP + HS-[IscS protein] + NADP+ + Thiocarboxy-[ThiS protein]  (cytosol)
   Genes: 1116121.3.685_15.peg

14. Thiazole synthase (DXYTST)
   1-deoxy-D-xylulose 5-phosphate + Iminoglycine + Thiocarboxy-[ThiS protein] <-> 2-[(2R,5Z)-2-Carboxy-4-methylthiazol-5(2H)-ylidene]ethyl phosphate + 2 H2O + H+ + [ThiS protein]  (cytosol)
   Genes: 1116121.3.4514.peg

15. thiazole phosphate synthesis (THZPSN)
   ATP + L-cysteine + 1-deoxy-D-xylulose 5-phosphate + L-tyrosine -> 4-Hydroxy-benzyl alcohol + 4-Methyl-5-(2-phosphoethyl)-thiazole + L-alanine + AMP + CO2 + H2O + H+ + Diphosphate  (cytosol)
   Genes: WP_000577988.1 and unknown gene and EC2722950_RS22840 and EC2722950_RS22830 and unknown gene and EC2722950_RS22835